One subsystem of miBC2022_Anaerotardibacter_muris_CLA_AA_M13-draft (thh32/MiMiC2), a genome-scale metabolic model of an organism or community that the file does not name: 3 reactions and 8 genes.

1. acetyl-CoA:phosphate acetyltransferase, EC 2.3.1.8
   Phosphate + Acetyl-CoA <=> CoA + Acetylphosphate  (cytosol)
   Genes: NODE_3_length_236490_cov_50.923722_196658_197632

2. ATP:acetate phosphotransferase, EC 2.7.2.15, 2.7.2.1
   ATP + Acetate <=> ADP + Acetylphosphate  (cytosol)
   Genes: NODE_1_length_475860_cov_74.251346_102922_104127 or NODE_3_length_236490_cov_50.923722_112778_113968

3. Butyryl-CoA dehydrogenase (Etf complex), EC 1.3.1.109
   2 NADH + Crotonyl-CoA + 2 Oxidizedferredoxin => 2 NAD + Butyryl-CoA + 2 Reducedferredoxin  (cytosol)
   Genes: (NODE_2_length_297936_cov_54.711142_156640_155666 or NODE_5_length_169996_cov_67.907809_84308_83331) and (NODE_2_length_297936_cov_54.711142_158618_157497 or NODE_5_length_169996_cov_67.907809_86311_85166) and NODE_5_length_169996_cov_67.907809_85162_84362

Subsystem: L-lysine fermentation to acetate and butanoate